One subsystem of RBC-GEM (akey7/blood-storage-in-silico), a genome-scale metabolic model of an organism or community that the file does not name: 8 reactions and 5 genes.

1. FAD-AMP lyase (cyclizing)
   Flavin adenine dinucleotide oxidized -> Riboflavin cyclic-4',5'-phosphate + AMP + H+  (cytosol)
   Genes: TKFC

2. Riboflavin cyclic-4',5'-phosphate hydrolysis
   Riboflavin cyclic-4',5'-phosphate + H2O -> Flavin mononucleotide + H+  (cytosol)

3. Flavin mononucleotide phosphohydrolase, EC 3.1.3.2
   Flavin mononucleotide + H2O -> Orthophosphate + Riboflavin  (cytosol)
   Genes: PPAC

4. Riboflavin kinase, EC 2.7.1.26
   ATP + Riboflavin -> ADP + Flavin mononucleotide + H+  (cytosol)
   Genes: RIFK

5. FMN adenylyltransferase, EC 2.7.7.2
   ATP + Flavin mononucleotide + H+ -> Flavin adenine dinucleotide oxidized + Diphosphate  (cytosol)
   Genes: FAD1

6. Flavin mononucleotide reductase (NADPH)
   Flavin mononucleotide + 2 H+ + Nicotinamide adenine dinucleotide phosphate - reduced -> Flavin mononucleotide (reduced) + Nicotinamide adenine dinucleotide phosphate  (cytosol)
   Genes: BLVRB

7. Riboflavin reductase (NADPH)
   2 H+ + Nicotinamide adenine dinucleotide phosphate - reduced + Riboflavin -> Nicotinamide adenine dinucleotide phosphate + Reduced riboflavin  (cytosol)
   Genes: BLVRB

8. Flavin adenine dinucleotide reductase (NADPH), EC 1.5.1.30
   Flavin adenine dinucleotide oxidized + 2 H+ + Nicotinamide adenine dinucleotide phosphate - reduced -> FADH2 + Nicotinamide adenine dinucleotide phosphate  (cytosol)
   Genes: BLVRB

Genes: PPAC, FAD1, RIFK, TKFC, BLVRB

Subsystem: Riboflavin metabolism